One subsystem of SRR9274648.asm1 (Gibbons-Lab/2021_microbiome_course_data), a genome-scale metabolic model of an organism or community that the file does not name: 5 reactions and 3 genes.
The model file names no subsystems; reactions are grouped by the subsystem or pathway that their identifiers have in BiGG, VMH, KEGG or MetaCyc, so a group may be only a fragment of its pathway.

1. Aldehyde dehydrogenase  formaldehyde  NAD, EC 1.2.1.46
   Formaldehyde + H2O + Nicotinamide adenine dinucleotide → Formate + 2 H+ + Nicotinamide adenine dinucleotide - reduced  (cytosol)
   Genes: k141_14_258

2. FORMCOAL
   ATP + Coenzyme A + Formate ⇌ AMP + Formyl-CoA(4-) + Diphosphate  (cytosol)

3. Formyl coa hydrolase, EC 3.1.2.10
   Formyl-CoA(4-) + H2O → Coenzyme A + Formate + H+  (cytosol)
   Genes: k141_14_161

4. CMCBTFL
   Carboxymycobactin T (R=8 carbon, final carbon is carboxyl group) [cytosol] + Iron (Fe3+) [extracellular space] → Iron(III) chelated carboxymycobactin T (R=8 carbon, final carbon is carboxyl group) [cytosol]
   Genes: k141_19_112

5. CMCBTFU
   Iron(III) chelated carboxymycobactin T (R=8 carbon, final carbon is carboxyl group) → Carboxymycobactin T (R=8 carbon, final carbon is carboxyl group) + Iron (Fe3+) + H+  (cytosol)
   Genes: k141_19_112

Subsystem: Redox Metabolism